One subsystem of KBase model GCF_000008465.1, a genome-scale metabolic model of Idiomarina loihiensis L2TR: 24 reactions and 29 genes.
The model file names no subsystems; reactions are grouped by the subsystem or pathway that their identifiers have in BiGG, VMH, KEGG or MetaCyc, so a group may be only a fragment of its pathway.

reaction | equation | compartment | EC | gene rule | PMID
Lead (Pb+2) ABC transporter | H2O [cytosol] + ATP [cytosol] + Pb [cytosol] → ADP [cytosol] + Phosphate [cytosol] + H+ [cytosol] + Pb [extracellular space] | several | - | IL_RS06270 and IL_RS03020 | -
phosphate ABC transporter permease protein | PPi [cytosol] + H+ [cytosol] → PPi [extracellular space] + H+ [extracellular space] | several | - | IL_RS11325 | -
transport of (r)-3-hydroxybutanoate [extraorganism-cytosol](passive) | (R)-3-Hydroxybutanoate [extracellular space] ⇌ (R)-3-Hydroxybutanoate [cytosol] | several | - | IL_RS11065 | -
Ammonia transport via diffusion | NH3 [extracellular space] ⇌ NH3 [cytosol] | several | - | IL_RS11115 | -
cytochrome oxidase bo3 (ubiquinol-8: 2.5 protons) | 0.5 O2 [cytosol] + 2.5 H+ [cytosol] + Ubiquinol-8 [cytosol] → H2O [cytosol] + 2.5 H+ [extracellular space] + Ubiquinone-8 [cytosol] | several | - | (cydB and IL_RS00220) or sdhC or (petA and IL_RS02125) | -
glycine reversible transport via sodium symport | Glycine [extracellular space] + Na+ [extracellular space] ⇌ Glycine [cytosol] + Na+ [cytosol] | several | - | IL_RS06515 | -
Inorganic phosphate transporter | Phosphate [cytosol] + H+ [cytosol] → Phosphate [extracellular space] + H+ [extracellular space] | several | 2.A.20.-.- | IL_RS11325 | -
ZN2t4 | Zn2+ [cytosol] + H+ [extracellular space] + K+ [extracellular space] ⇌ Zn2+ [extracellular space] + H+ [cytosol] + K+ [cytosol] | several | - | IL_RS08365 and IL_RS03200 and IL_RS06385 and IL_RS03935 and IL_RS13270 and IL_RS08390 | -
Proton sodium antiport | H+ [cytosol] + Na+ [extracellular space] ⇌ H+ [extracellular space] + Na+ [cytosol] | several | - | IL_RS05420 or IL_RS02960 or (nhaC and IL_RS02960) | -
cobalt transport in/out via permease (no H+) | Co2+ [cytosol] ⇌ Co2+ [extracellular space] | several | - | IL_RS05440 | -
cadminum transport out via antiport | H+ [extracellular space] + K+ [extracellular space] + Cd2+ [cytosol] ⇌ H+ [cytosol] + K+ [cytosol] + Cd2+ [extracellular space] | several | - | IL_RS08365 and IL_RS03200 and IL_RS06385 and IL_RS03935 and IL_RS13270 and IL_RS08390 | -
nitrate transport in via proton symport | H+ [extracellular space] + Nitrate [extracellular space] ⇌ H+ [cytosol] + Nitrate [cytosol] | several | - | IL_RS00925 | -
sulfate transport in via proton symport | Sulfate [extracellular space] + H+ [extracellular space] ⇌ Sulfate [cytosol] + H+ [cytosol] | several | 2.A.53.-.- | IL_RS10935 | -
cytochrome-c oxidase (H+/e- = 2) | 0.5 O2 [cytosol] + 6 H+ [cytosol] + 2 Cytochrome c2+ [cytosol] ⇌ H2O [cytosol] + 4 H+ [extracellular space] + 2 Cytochrome c3+ [cytosol] | several | 1.9.3.1 | ctaD and coxB and IL_RS01300 | -
O2 transport via diffusion | O2 [extracellular space] ⇌ O2 [cytosol] | several | - | - | -
choline transport via proton symport | H+ [extracellular space] + Choline [extracellular space] ⇌ H+ [cytosol] + Choline [cytosol] | several | - | IL_RS12260 and IL_RS07275 | -
CO2 transporter via diffusion | CO2 [extracellular space] ⇌ CO2 [cytosol] | several | - | - | -
Glycoaldehydye reversible transport | Glycolaldehyde [cytosol] → Glycolaldehyde [extracellular space] | several | - | - | -
chlorideion transport out via diffusion | Cl- [extracellular space] → Cl- [cytosol] | several | - | - | -
transport of 4-hydroxybenzyl alcohol [extraorganism-cytosol](passive) | 4-Hydroxy-benzylalcohol [cytosol] → 4-Hydroxy-benzylalcohol [extracellular space] | several | - | - | -
Copper transport via ABC system | H2O [cytosol] + ATP [cytosol] + Cu2+ [extracellular space] → ADP [cytosol] + Phosphate [cytosol] + Cu2+ [cytosol] + H+ [cytosol] | several | - | IL_RS06270 and IL_RS03020 and IL_RS06690 | -
Copper-transporting ATPase | H2O [cytosol] + ATP [cytosol] + Cu2+ [cytosol] → ADP [cytosol] + Phosphate [cytosol] + Cu2+ [extracellular space] + H+ [cytosol] | several | 3.6.3.-, 3.6.3.4, 3.A.3.-.- | IL_RS06270 and IL_RS03020 and IL_RS06690 | -
Mg2+-importing ATPase | H2O [cytosol] + ATP [cytosol] + Mg [extracellular space] → ADP [cytosol] + Phosphate [cytosol] + H+ [cytosol] + Mg [cytosol] | several | 3.6.3.2, 7.2.2.m | - | -
magnesium transport in/out via permease (no H+) | Mg [cytosol] ⇌ Mg [extracellular space] | several | 1.A.35.-.- | IL_RS05440 | -

Genes: IL_RS06270, IL_RS03020, IL_RS11325, IL_RS06690, IL_RS11065, IL_RS11115, cydB, IL_RS00220, sdhC, petA, IL_RS02125, IL_RS06515, IL_RS08365, IL_RS03200, IL_RS06385, IL_RS03935, IL_RS13270, IL_RS08390, IL_RS05420, IL_RS02960, nhaC, IL_RS05440, IL_RS00925, IL_RS10935, ctaD, coxB, IL_RS01300, IL_RS12260, IL_RS07275

Subsystem: Transport